Biotin metabolism in Listeria monocytogenes serotype 4b (strain CLIP80459)
Subsystem of Path2Models BMID000000141847, a genome-scale metabolic model of Listeria monocytogenes serotype 4b (strain CLIP80459). It holds 10 reactions and 7 genes.
The model assigns no subsystems; reactions are grouped by the KEGG pathway of their KEGG reaction, so a group may be only a fragment of its pathway. Arrows are two-way because the pipeline did not curate directions.

reaction | equation | compartment | EC | gene rule | PMID
MNXR48741_i: Biotinyl-5'-AMP:apo-[carboxylase] ligase (AMP-forming) | H(+) + AMP + Holo-[carboxylase] ⇌ biotinyl-5'-AMP + Apo-[carboxylase] | intracellular | 6.3.4.10, 6.3.4.11, 6.3.4.15, 6.3.4.9 | Lm4b_01921 | -
MNXR934_i: biotin:CoA ligase (AMP-forming) | H(+) + ATP + biotin ⇌ diphosphate(3-) + biotinyl-5'-AMP | intracellular | 6.2.1.11, 6.3.4.10, 6.3.4.11, 6.3.4.15, 6.3.4.9 | Lm4b_01921 | -
MNXR61368_i: 3-hydroxyglutaryl-[acp]-methyl-ester:NADP+ oxidoreductase | H(+) + NADPH + 3-Ketoglutaryl-[acp] methyl ester ⇌ NADP(+) + 3-Hydroxyglutaryl-[acp] methyl ester | intracellular | 1.1.1.100 | Lm4b_01403 or Lm4b_01823 or Lm4b_02788 | -
MNXR61369_i: 3-hydroxyglutaryl-[acp]-methyl-ester hydro-lyase | H2O + Enoylglutaryl-[acp] methyl ester ⇌ 3-Hydroxyglutaryl-[acp] methyl ester | intracellular | 4.2.1.59 | Lm4b_02493 | -
MNXR61370_i: glutaryl-[acp]-methyl-ester:NADP+ oxidoreductase | H(+) + NADPH + Enoylglutaryl-[acp] methyl ester ⇌ NADP(+) + Glutaryl-[acp] methyl ester | intracellular | 1.3.1.10 | Lm4b_00990 | -
MNXR61371_i: glutaryl-[acp]-methyl-ester:malonyl-[acyl-carrier protein] C-acyltransferase (decarboxylating) | CO(2) + holo-[acyl-carrier protein] + 3-Ketopimeloyl-[acp] methyl ester ⇌ carboxyacetyl-[acyl-carrier protein] + Glutaryl-[acp] methyl ester | intracellular | 2.3.1.179, 2.3.1.41 | Lm4b_02228 | -
MNXR61367_i: malonyl-[acyl-carrier protein]-methyl-ester:malonyl-[acyl-carrier protein] C-acyltransferase | CO(2) + holo-[acyl-carrier protein] + 3-Ketoglutaryl-[acp] methyl ester ⇌ carboxyacetyl-[acyl-carrier protein] + Malonyl-[acp] methyl ester | intracellular | 2.3.1.179, 2.3.1.41 | Lm4b_02228 | -
MNXR61372_i: 3-hydroxypimeloyl-[acp]-methyl-ester:NADP+ oxidoreductase | H(+) + NADPH + 3-Ketopimeloyl-[acp] methyl ester ⇌ NADP(+) + 3-Hydroxypimeloyl-[acp] methyl ester | intracellular | 1.1.1.100 | Lm4b_01403 or Lm4b_01823 or Lm4b_02788 | -
MNXR61373_i: 3-hydroxypimeloyl-[acp]-methyl-ester hydro-lyase | H2O + Enoylpimeloyl-[acp] methyl ester ⇌ 3-Hydroxypimeloyl-[acp] methyl ester | intracellular | 4.2.1.59 | Lm4b_02493 | -
MNXR61374_i: pimelyl-[acyl-carrier protein]-methyl-ester:NADP+ oxidoreductase | H(+) + NADPH + Enoylpimeloyl-[acp] methyl ester ⇌ Pimelyl-[acyl-carrier protein] methyl ester + NADP(+) | intracellular | 1.3.1.10 | Lm4b_00990 | -